SRR9221913.asm1 (Gibbons-Lab/2021_microbiome_course_data): genome-scale metabolic model of an organism or community that the file does not name
File SRR9221913.asm1.xml.gz in the GitHub repository Gibbons-Lab/2021_microbiome_course_data.
Description: This model was built with CarveMe version 1.5.1

The model has 2267 reactions, 1390 metabolites and 656 genes. Metabolites by compartment: cytosol 936, extracellular space 246, periplasm 208.
The model file names no subsystems; reactions are grouped by the subsystem or pathway that their identifiers have in BiGG, VMH, KEGG or MetaCyc, so a group may be only a fragment of its pathway.

Subsystems (reactions, genes):
- Exchange and demand reactions: 240, 0
- Transport, Inner Membrane: 167, 105
- Transport: 161, 125
- Cofactor and Prosthetic Group Biosynthesis: 117, 93
- Nucleotide Salvage Pathway: 108, 68
- Alternate Carbon Metabolism: 84, 66
- PHAs Metabolism: 74, 2
- Glycerophospholipid metabolism: 65, 10
- Transport, Outer Membrane Porin: 57, 4
- Fatty Acid Metabolism: 54, 8
- Transport, Outer Membrane: 53, 9
- Amino Acid Metabolism: 48, 22
- Cell Envelope Biosynthesis: 43, 25
- Arginine and proline metabolism: 42, 34
- Inorganic Ion Transport and Metabolism: 41, 52
- Membrane Lipid Metabolism: 39, 14
- Reactions with no subsystem: 38, 28
- Transport, extracellular: 37, 32
- Purine and Pyrimidine Biosynthesis: 28, 33
- Oxidative Phosphorylation: 27, 30
- Glycolysis / Gluconeogenesis: 23, 25
- Tyrosine, Tryptophan, and Phenylalanine Metabolism: 22, 29
- Pyrimidine metabolism: 22, 7
- Valine, leucine, and isoleucine metabolism: 21, 21
- Cofactor and Prosthetic Group Metabolism: 21, 19
- Murein Recycling: 20, 13
- Transport, ABC system: 20, 17
- Nucleotide Metabolism: 20, 15
- Pyruvate metabolism: 18, 20
- Threonine and Lysine Metabolism: 17, 22
- Transport, solvent extrusion: 16, 5
- Folate Metabolism: 15, 13
- Methionine Metabolism: 14, 12
- Histidine metabolism: 14, 15
- Alternate Carbon and Nitrogen source, Dipeptide Metabolism: 13, 1
- Amino acids and related molecules: 13, 10
- Cysteine Metabolism: 12, 9
- Butanoate metabolism: 12, 6
- ATP-driven transport: 12, 16
- Glycine and Serine Metabolism: 11, 11
- Citric Acid Cycle: 11, 11
- Nitrogen metabolism: 11, 7
- Purine metabolism: 11, 6
- Pentose phosphate pathway: 11, 9
- Murein Biosynthesis: 10, 6
- Iron uptake and metabolism: 10, 5
- Lipids: 9, 6
- Carbohydrates and related molecules: 9, 5
- Xenobiotic tolerance: 9, 2
- Valine, leucine and isoleucine degradation: 9, 5
- Glutamate metabolism: 8, 15
- Metabolite Repair: 8, 2
- Fructose and mannose metabolism: 7, 5
- Fatty Acid Degradation: 7, 3
- Alanine and Aspartate Metabolism: 7, 11
- Glycine, serine and threonine metabolism: 7, 6
- Transport of unknown mechanism: 7, 0
- Fatty acid activation: 7, 2
- Lysine metabolism: 6, 1
- Aromatic Compounds Degradation, B Ketoadipate pathway: 6, 3
- Secondary transporters: 6, 6
- Vitamins and Cofactor Biosynthesis: 6, 4
- Nucleotides: 6, 2
- Alternate Carbon and Nitrogen source, Amines and Polyamines Metabolism: 6, 5
- Glyoxylate and dicarboxylate metabolism: 6, 9
- Polyprenyl Metabolism: 6, 2
- Central Metabolism: 5, 9
- Phenylalanine, tyrosine and tryptophan biosynthesis: 5, 6
- Pyrimidine catabolism: 5, 5
- Leucine Fermentation: 5, 3
- NAD Metabolism: 5, 3
- Lipid Metabolism: 4, 1
- Methylglyoxal Metabolism: 4, 3
- Selenoamino acid metabolism: 4, 2
- Lysine biosynthesis: 4, 3
- Redox Metabolism: 4, 4
- Tryptophan metabolism: 4, 4
- Sulfur metabolism: 4, 1
- Starch and sucrose metabolism: 4, 1
- Heavy Metal Tolerance: 4, 1
- Galactose metabolism: 4, 2
- Folate biosynthesis: 4, 4
- Terpenoid backbone biosynthesis: 4, 2
- Fatty acid synthesis: 4, 7
- Anaplerotic Reactions: 4, 5
- Other Amino Acid Metabolism: 3, 2
- Amino acid metabolism: Valine, Leucine and Isoleucine biosynthesis: 3, 2
- Riboflavin metabolism: 3, 3
- Propanoate metabolism: 3, 2
- Purine metabolism (De novo): 3, 3
- Glycerolipid metabolism: 3, 5
- Vitamin B12 and protoheme metabolism: 3, 3
- Oxidoreduction of electron transfer metabolites: 3, 4
- Alternate Carbon and Nitrogen source, D Amino acids Metabolism: 3, 1
- Glyoxylate Metabolism: 3, 3
- Energy Production and Conversion: 3, 2
- TCA cycle: 3, 6
- Carbohydrate Metabolism: 3, 2
- Pantothenate and CoA biosynthesis: 2, 2
- Thiamine metabolism: 2, 2
- Coenzymes and prosthetic groups: 2, 3
- Lysine degradation: 2, 2
- Alternate Carbon, Ascorbate and Aldarate Metabolism: 2, 0
- Phosphate and sulfur: 2, 0
- One carbon pool by folate: 2, 1
- Membrane bioenergetics: 2, 1
- Cholesterol metabolism: 2, 2
- Nitrite metabolism: 2, 2
- Channel-type facilitator: 2, 5
- Nicotinate and nicotinamide metabolism: 2, 0
- Biomass and maintenance functions: 2, 5
- Stickland Reaction: 2, 1
- Phenylalanine metabolism: 2, 2
- Inorganic polyphosphates metabolism: 2, 1
- Nucleotides and nucleic acids: 2, 2
- Aminosugar metabolism: 2, 3
- Cell Wall/Membrane/Envelope Metabolism: 2, 2
- 1 2 Propanediol Catabolism: 1, 0
- Alternate Carbon: 1, 1
- Alanine, aspartate and glutamate metabolism: 1, 1
- Benzoate degradation: 1, 1
- Urea cycle and metabolism of amino groups: 1, 1
- Aromatic Acid Breakdown: 1, 1
- PHB byosynthesis: 1, 0
- Aminosugars metabolism: 1, 1
- Alternate Carbon, Butanediol Metabolism: 1, 2
- Vitamins & Cofactor Biosynthesis: 1, 1
- IMP Biosynthesis: 1, 1
- beta-Alanine metabolism: 1, 1
- Cofactor and Prosthetic Group Biosynthesis, Pantothenate and CoA Biosynthesis: 1, 1
- Alternate Carbon and Nitrogen source, Nucleotide Metabolism: 1, 1
- Cell Envelope Biosynthesis, Cellulose Metabolism: 1, 0
- Other function: 1, 1
- Alternate Carbon and Nitrogen source, Ectoine Metabolism: 1, 1
- Pyrimidine Biosynthesis: 1, 1
- Methionine Salvage: 1, 0
- Energy Metabolism: 1, 2
- Methane metabolism: 1, 4
- PEP-dependent transporter: 1, 0
- Glutathione metabolism: 1, 1
- Hydrogen production: 1, 3
- Sulfite metabolism: 1, 0
- Citrate cycle (TCA cycle): 1, 1
- Fatty acid elongation: 1, 5
- L-alpha-aminoadipic acid (L-AAA) biosynthesis: 1, 0
- Photosynthesis: 1, 1
- Cofactor and Prosthetic Group Biosynthesis, Terpenoid backbone biosynthesis: 1, 2
- Cofactor biosynthesis: Folate biosynthesis: 1, 1
- Other: 1, 0
- Porphyrin and chlorophyll metabolism: 1, 1
- Aromatic Compounds Degradation, Phenylacetyl CoA Catabolom: 1, 1
- Phosphonate and phosphate metabolism: 1, 2
- CoA Biosynthesis: 1, 1
- Amino acid metabolism: Proline and Arginine metabolism: 1, 0
- Translation: 1, 2
- Tetrahydrobiopterin: 1, 2
- Pyridoxine Metabolism: 1, 0
- Pentose and glucuronate interconversions: 1, 0
- ROS Detoxification: 1, 1
- Amino sugar and nucleotide sugar metabolism: 1, 1
- Amino acid metabolism: Cysteine and Methionine metabolism: 1, 0

Biomass reaction Biomass reaction: 0.000223 10-Formyltetrahydrofolate + 0.513689 L-Alanine + 0.000223 S-Adenosyl-L-methionine + 0.295792 L-Arginine + 0.241055 L-Asparagine + 0.241055 L-Aspartate + 54.1248 ATP + 0.005205 Calcium + 0.005205 Chloride + 0.000576 Coenzyme A + 0.0001 Co2+ + 0.133508 CTP + 0.000709 Copper + 0.09158 L-Cysteine + 0.026166 DATP + 0.027017 DCTP + 0.027017 DGTP + 0.026166 DTTP + 0.000223 Flavin adenine dinucleotide oxidized + 0.006715 Fe2+ + 0.007808 Iron (Fe3+) + 0.26316 L-Glutamine + 0.26316 L-Glutamate + 0.612638 Glycine + 0.215096 GTP + 48.6015 H2O + 0.094738 L-Histidine + 0.290529 L-Isoleucine + 0.195193 Potassium + 0.450531 L-Leucine + 0.343161 L-Lysine + 0.153686 L-Methionine + 0.008675 Magnesium + 0.000223 5,10-Methylenetetrahydrofolate + 0.000691 Manganese + 0.0001 Menaquinol 8 + 0.001831 Nicotinamide adenine dinucleotide + 0.000447 Nicotinamide adenine dinucleotide phosphate + 0.185265 L-Phenylalanine + 0.221055 L-Proline + 0.000223 Pyridoxal 5'-phosphate + 0.000223 Riboflavin C17H20N4O6 + 0.215792 L-Serine + 0.004338 Sulfate + 0.000223 5,6,7,8-Tetrahydrofolate + 0.000223 Thiamine diphosphate + 0.253687 L-Threonine + 0.056843 L-Tryptophan + 0.137896 L-Tyrosine + 0.1 Undecaprenyl-diphospho-N-acetylmuramoyl-(N-acetylglucosamine)-L-ala-D-glu-meso-2,6-diaminopimeloyl-D-ala-D-ala + 0.144104 UTP + 0.423162 L-Valine + 0.000341 Zinc => 53.95 ADP + 53.95 H+ + 53.9457 Phosphate + 0.773903 Diphosphate